bin93.mdl (vicru93/Community-scale-metabolic-modelling-in-AD): Glycine, serine and threonine metabolism
Organism: an organism or community that the file does not name
19 reactions and 42 genes.
The model file names no subsystems; reactions are grouped by the subsystem or pathway that their identifiers have in BiGG, VMH, KEGG or MetaCyc, so a group may be only a fragment of its pathway.

- ATP + L-Aspartate <=> ADP + 4-Phospho-L-aspartate in the cytosol. ATP:L-aspartate 4-phosphotransferase (EC 2.7.2.4), encoded by bin93.fa_assembly.RAST.CDS.183 and bin93.fa_assembly.RAST.CDS.2042 and bin93.fa_assembly.RAST.CDS.2042_mRNA.
- NADPH + H+ + 4-Phospho-L-aspartate => NADP + Phosphate + L-Aspartate4-semialdehyde in the cytosol. L-Aspartate-4-semialdehyde:NADP+ oxidoreductase (phosphorylating) (EC 1.2.1.11), encoded by bin93.fa_assembly.RAST.CDS.963 and bin93.fa_assembly.RAST.CDS.963_mRNA.
- NAD + L-Homoserine <=> NADH + H+ + L-Aspartate4-semialdehyde in the cytosol. L-Homoserine:NAD+ oxidoreductase (EC 1.1.1.3), encoded by bin93.fa_assembly.RAST.CDS.183.
- NADP + L-Homoserine <=> NADPH + H+ + L-Aspartate4-semialdehyde in the cytosol. L-Homoserine:NADP+ oxidoreductase (EC 1.1.1.3), encoded by bin93.fa_assembly.RAST.CDS.183.
- H2O + O-Phospho-L-homoserine => Phosphate + L-Threonine in the cytosol. O-phospho-L-homoserine phosphate-lyase (adding water;L-threonine-forming) (EC 4.2.99.2, 4.2.3.1), encoded by bin93.fa_assembly.RAST.CDS.181_mRNA and bin93.fa_assembly.RAST.CDS.181.
- NAD + L-Threonine <=> NADH + H+ + L-2-Amino-acetoacetate in the cytosol. L-Threonine:NAD+ oxidoreductase (EC 1.1.1.103), encoded by bin93.fa_assembly.RAST.CDS.1301.
- L-Threonine <=> Glycine + Acetaldehyde in the cytosol. L-threonine acetaldehyde-lyase (glycine-forming) (EC 4.1.2.5), encoded by bin93.fa_assembly.RAST.CDS.2186 and bin93.fa_assembly.RAST.CDS.2186_mRNA.
- H2O + Glycine + 5-10-Methylenetetrahydrofolate <=> L-Serine + Tetrahydrofolate in the cytosol. 5,10-Methylenetetrahydrofolate:glycine hydroxymethyltransferase (EC 2.1.2.1), encoded by bin93.fa_assembly.RAST.CDS.1435_mRNA and bin93.fa_assembly.RAST.CDS.1435.
- L-Serine + Indoleglycerol phosphate => H2O + L-Tryptophan + Glyceraldehyde3-phosphate in the cytosol. L-serine hydro-lyase [adding 1-C-(indol-3-yl)glycerol 3-phosphate; L-tryptophan and glyceraldehyde-3-phosphate-forming] (EC 4.2.1.20), encoded by bin93.fa_assembly.RAST.CDS.2296_mRNA and bin93.fa_assembly.RAST.CDS.1907 and bin93.fa_assembly.RAST.CDS.1907_mRNA and bin93.fa_assembly.RAST.CDS.2182 and bin93.fa_assembly.RAST.CDS.2182_mRNA and bin93.fa_assembly.RAST.CDS.2296.
- Tetrahydrofolate + S-Aminomethyldihydrolipoylprotein => NH3 + 5-10-Methylenetetrahydrofolate + Dihydrolipolprotein in the cytosol. S-aminomethyldihydrolipoylprotein:(6S)-tetrahydrofolate aminomethyltransferase (ammonia-forming) (EC 2.1.2.10), encoded by bin93.fa_assembly.RAST.CDS.253 and bin93.fa_assembly.RAST.CDS.776 and bin93.fa_assembly.RAST.CDS.776_mRNA and bin93.fa_assembly.RAST.CDS.253_mRNA.
- NAD + Dihydrolipolprotein <=> NADH + H+ + Lipoylprotein in the cytosol. dihydrolipoylprotein:NAD+ oxidoreductase (EC 1.8.1.4), encoded by bin93.fa_assembly.RAST.CDS.1482_mRNA and bin93.fa_assembly.RAST.CDS.1482.
- Glycine + H+ + Lipoylprotein => CO2 + S-Aminomethyldihydrolipoylprotein in the cytosol. glycine:lipoylprotein oxidoreductase (decarboxylating and acceptor-aminomethylating) (EC 1.4.4.2), encoded by bin93.fa_assembly.RAST.CDS.1092_mRNA and bin93.fa_assembly.RAST.CDS.2159_mRNA and bin93.fa_assembly.RAST.CDS.1092 and bin93.fa_assembly.RAST.CDS.2159.
- L-Allothreonine <=> Glycine + Acetaldehyde in the cytosol. L-Allothreonine acetaldehyde-lyase (EC 4.1.2.49, 4.1.2.5, 4.1.2.48), encoded by bin93.fa_assembly.RAST.CDS.2186 and bin93.fa_assembly.RAST.CDS.2186_mRNA.
- Acetyl-CoA + Glycine => CoA + L-2-Amino-acetoacetate in the cytosol. Acetyl-CoA:glycine C-acetyltransferase (EC 2.3.1.29), encoded by bin93.fa_assembly.RAST.CDS.2198 and bin93.fa_assembly.RAST.CDS.2198_mRNA and bin93.fa_assembly.RAST.CDS.701 and bin93.fa_assembly.RAST.CDS.1300 and bin93.fa_assembly.RAST.CDS.701_mRNA and bin93.fa_assembly.RAST.CDS.1300_mRNA.
- Glycine + H+ + Succinyl-CoA => CoA + CO2 + 5-Aminolevulinate in the cytosol. Succinyl-CoA:glycine C-succinyl-transferase(decarboxylating) (EC 2.3.1.37), no gene assigned.
- L-Threonine => NH3 + 2-Oxobutyrate in the cytosol. L-threonine ammonia-lyase (2-oxobutanoate-forming) (EC 4.3.1.19), no gene assigned.
- NAD + 3-Phosphoglycerate <=> NADH + H+ + 3-Phosphonooxypyruvate in the cytosol. 3-Phospho-D-glycerate:NAD+ 2-oxidoreductase (EC 1.1.1.95), encoded by bin93.fa_assembly.RAST.CDS.291 and bin93.fa_assembly.RAST.CDS.897_mRNA and bin93.fa_assembly.RAST.CDS.291_mRNA and bin93.fa_assembly.RAST.CDS.897.
- 2-Oxoglutarate + phosphoserine <=> L-Glutamate + 3-Phosphonooxypyruvate in the cytosol. 3-Phosphoserine:2-oxoglutarate aminotransferase (EC 2.6.1.52), encoded by bin93.fa_assembly.RAST.CDS.290_mRNA and bin93.fa_assembly.RAST.CDS.290.
- NAD + Choline <=> NADH + H+ + Betaine aldehyde in the cytosol. choline dehydrogenase (EC 1.1.1.1), encoded by bin93.fa_assembly.RAST.CDS.577_mRNA and bin93.fa_assembly.RAST.CDS.577.